One subsystem of AGORA2 Enterococcus faecalis UAA907, a genome-scale metabolic model of Enterococcus faecalis UAA907, version 2.01: 16 reactions and 12 genes.

reaction | equation | compartment | EC | gene rule | PMID
Cytosine Deaminase | cytosine + Water + proton → Ammonium + uracil | cytosol | 3.5.4.1 | SCS_RS08395 or SCS_RS05140 or SCS_RS05085 or SCS_RS08400 | -
Pyrimidine-Nucleoside Phosphorylase (Uracil) | hydrogenphosphate + Uridine ⇌ alpha-D-Ribose 1-phosphate + uracil | cytosol | 2.4.2.2, 2.4.2.3 | SCS_RS04350 | -
pyrimidine nucleoside phosphorylase cytosine | cytosine + alpha-D-Ribose 1-phosphate ⇌ Cytidine + hydrogenphosphate | cytosol | 2.4.2.2 | SCS_RS04350 | -
Cytidine Deaminase | Cytidine + Water + proton → Ammonium + Uridine | cytosol | 3.5.4.5 | SCS_RS04360 | -
DCMP Deaminase | dCMP + Water + proton ⇌ dUMP + Ammonium | cytosol | 3.5.4.12 | SCS_RS14000 | -
5-Nucleotidase (dUMP) | dUMP + Water → Deoxyuridine + hydrogenphosphate | cytosol | 3.1.3.5, 3.1.3.89 | SCS_RS04000 | -
NAD dependent dihydoorotic acid dehydrogenase | (S)-dihydroorotate + Nicotinamide adenine dinucleotide → proton + Nicotinamide adenine dinucleotide - reduced + Orotate | cytosol | - | 1157376.3.1659_11.peg or 1157376.3.1660_10.peg | -
Dihydropyrimidinase (5, 6-Dihydrouracil) | 5,6-dihydrouracil + Water → N-carbamoyl-beta-alaninate + proton | cytosol | 3.5.2.2 | SCS_RS14435 | -
Dihydropyrimidinase (Dihydrothymine) | 5,6-dihydrothymine + Water → 3-Ureidoisobutyrate + proton | cytosol | 3.5.2.2 | SCS_RS14435 | -
DUTP Diphosphatase | dUTP + Water → dUMP + proton + Diphosphate | cytosol | 3.6.1.-, 3.6.1.23, 3.6.1.9 | SCS_RS03910 | -
5-Methylcytosine aminohydrolase | 5-Methylcytosine + Water + proton → Ammonium + Thymine | cytosol | 3.5.4.1 | SCS_RS08395 or SCS_RS05140 or SCS_RS05085 or SCS_RS08400 | -
5-Nucleotidase (UMP) | Water + UMP → hydrogenphosphate + Uridine | cytosol | 3.1.3.5 | SCS_RS04000 | -
5-Nucleotidase (dCMP) | dCMP + Water → Deoxycytidine + hydrogenphosphate | cytosol | 3.1.3.5, 3.1.3.89 | SCS_RS04000 | -
Deoxycytidine Deaminase | Deoxycytidine + Water + proton → Deoxyuridine + Ammonium | cytosol | 3.5.4.5 | SCS_RS04360 | -
5-Nucleotidase (CMP) | CMP + Water → Cytidine + hydrogenphosphate | cytosol | 3.1.3.5, 3.1.3.91 | SCS_RS04000 | -
5-Nucleotidase (dTMP) | dTMP + Water → hydrogenphosphate + Thymidine | cytosol | 3.1.3.35, 3.1.3.5, 3.1.3.89 | SCS_RS04000 | -

Subsystem: Pyrimidine catabolism